One subsystem of AGORA2 Staphylococcus aureus M0212, a genome-scale metabolic model of Staphylococcus aureus M0212, version 2.01: 22 reactions and 27 genes.

reaction | equation | compartment | EC | gene rule | PMID
aldehyde dehydrogenase (aminoacetaldehyde, nad[c]) | Aminoacetaldehyde + Water + Nicotinamide adenine dinucleotide ⇌ Glycine + 2 proton + Nicotinamide adenine dinucleotide - reduced | cytosol | 1.2.1.3 | UGE_RS14455 or UGE_RS13560 | -
acetoin dehydrogenase | (R)-Acetoin + Nicotinamide adenine dinucleotide → Diacetyl + proton + Nicotinamide adenine dinucleotide - reduced | cytosol | 1.1.1.5 | UGE_RS17700 or UGE_RS04395 | -
2-Oxogluterate synthase | Carbon dioxide + Nicotinamide adenine dinucleotide - reduced + Succinyl-CoA → 2-Oxoglutarate + Coenzyme A + Nicotinamide adenine dinucleotide | cytosol | 1.2.4.2, 1.8.1.4, 2.3.1.61 | UGE_RS10895 or UGE_RS10890 | -
alcohol dehydrogenase (glycerol) | D-Glyceraldehyde + proton + Nicotinamide adenine dinucleotide - reduced ⇌ Glycerol + Nicotinamide adenine dinucleotide | cytosol | 1.1.1.1 | UGE_RS04505 or UGE_RS06700 | -
Dihydroxyacetone phosphotransferase | glycerone + Phosphoenolpyruvate → Dihydroxyacetone phosphate + Pyruvate | cytosol | 2.7.1.121 | UGE_RS06925 or UGE_RS06925 or UGE_RS06920 or UGE_RS06915 | -
D-Lactate Dehydrogenase | D-lactate + Nicotinamide adenine dinucleotide ⇌ proton + Nicotinamide adenine dinucleotide - reduced + Pyruvate | cytosol | 1.1.1.28 | UGE_RS16405 or UGE_RS16585 | -
pyruvate formate lyase | Coenzyme A + Pyruvate → Acetyl-CoA + Formate | cytosol | 2.3.1.54 | UGE_RS04885 or UGE_RS04890 | -
acetaldehyde dehydrogenase (acetylating) | Acetaldehyde + Coenzyme A + Nicotinamide adenine dinucleotide ⇌ Acetyl-CoA + proton + Nicotinamide adenine dinucleotide - reduced | cytosol | 1.2.1.10 | UGE_RS04505 | -
Acetyl-CoA:carbon-dioxide ligase (ADP-forming) | Acetyl-CoA + Carboxybiotin-carboxyl-carrier protein → Holocarboxylase (biotin covalent bound to Lys residue of apoC) + Malonyl-CoA | cytosol | 6.4.1.2 | UGE_RS12300 and UGE_RS12305 | -
phosphotransacetylase | Acetyl-CoA + hydrogenphosphate ⇌ Acetyl phosphate + Coenzyme A | cytosol | 2.3.1.8 | UGE_RS06615 | -
acetate kinase | Acetate + ATP ⇌ Acetyl phosphate + ADP | cytosol | 2.7.2.1 | UGE_RS12355 | -
acylphosphatase (2) | Acetyl phosphate + Water → Acetate + proton + hydrogenphosphate | cytosol | 3.6.1.7 | UGE_RS10850 | -
pyruvate oxidase | Water + Pyruvate + Ubiquinone-8 → Acetate + Carbon dioxide + Ubiquinol-8 | cytosol | 1.2.2.2 | UGE_RS16485 or UGE_RS16485 | -
pyruvate decarboxylase | proton + Pyruvate → Acetaldehyde + Carbon dioxide | cytosol | 4.1.1.1 | UGE_RS04700 | -
Hydroxyacylglutathione Hydrolase | Water + (R)-S-lactoylglutathionate(1-) → Reduced glutathione + proton + D-lactate | cytosol | 3.1.2.6 | UGE_RS11525 | -
D-Lactate dehydrogenase irreversible | 2 Ferricytochrome c + D-lactate → 2 Ferrocytochrome C + 2 proton + Pyruvate | cytosol | 1.1.2.4, 1.1.2.5 | UGE_RS16405 or UGE_RS16585 | -
D-lactate dehydrogenase | D-lactate + Ubiquinone-8 → Pyruvate + Ubiquinol-8 | cytosol | 1.1.2.4 | UGE_RS16405 or UGE_RS16585 | -
Lactaldehyde Dehydrogenase | Water + (S)-lactaldehyde + Nicotinamide adenine dinucleotide → 2 proton + L-lactate + Nicotinamide adenine dinucleotide - reduced | cytosol | 1.2.1.22 | UGE_RS04600 | -
L-Lactate dehydrogenase, irreversible | 2 Ferricytochrome c + L-lactate → 2 Ferrocytochrome C + 2 proton + Pyruvate | cytosol | - | UGE_RS16800 or UGE_RS04960 | -
L-Lactate dehydrogenase (ubiquinone) | L-lactate + Ubiquinone-8 → Pyruvate + Ubiquinol-8 | cytosol | 1.1.2.3 | UGE_RS04960 or UGE_RS16800 | -
L-Lactate dehydrogenase (menaquinone) | L-lactate + Menaquinone 8 → Menaquinol 8 + Pyruvate | cytosol | 1.1.2.3 | UGE_RS04960 or UGE_RS16800 | -
Malic Enzyme (NADP) | L-malate + Nicotinamide adenine dinucleotide phosphate → Carbon dioxide + Nicotinamide adenine dinucleotide phosphate - reduced + Pyruvate | cytosol | 1.1.1.40 | UGE_RS12310 | -

Genes: UGE_RS14455, UGE_RS13560, UGE_RS04505, UGE_RS12300, UGE_RS12305, UGE_RS12355, UGE_RS17700, UGE_RS04395, UGE_RS10850, UGE_RS10895, UGE_RS10890, UGE_RS06700, UGE_RS06925, UGE_RS06920, UGE_RS06915, UGE_RS16405, UGE_RS16585, UGE_RS11525, UGE_RS04600, UGE_RS16800, UGE_RS04960, UGE_RS12310, UGE_RS04885, UGE_RS04890, UGE_RS16485, UGE_RS06615, UGE_RS04700

Subsystem: Pyruvate metabolism